One subsystem of Path2Models BMID000000142257, a genome-scale metabolic model of Alteromonas macleodii AltDE1: 2 reactions and 4 genes.
The model assigns no subsystems; reactions are grouped by the KEGG pathway of their KEGG reaction, so a group may be only a fragment of its pathway. Arrows are two-way because the pipeline did not curate directions.

reaction | equation | compartment | EC | gene rule | PMID
(3S)-3-hydroxyacyl-CoA hydro-lyase | H2O + 2,3-didehydroadipoyl-CoA <=> 3-hydroxyadipyl-CoA | intracellular | 4.2.1.17 | amad1_12860 or amad1_14320 or amad1_02940 or amad1_06670 | -
(S)-3-hydroxyacyl-CoA:NAD+ oxidoreductase | H(+) + NADH(2-) + 3-oxoadipyl-CoA(5-) <=> 3-hydroxyadipyl-CoA + NAD(+) | intracellular | 1.1.1.157, 1.1.1.35 | amad1_02940 or amad1_06670 | -

Subsystem: Caprolactam degradation